bin_219 (David-Lee86/min-com-choc): CDP-diacylglycerol biosynthesis II
Organism: an organism or community that the file does not name
4 reactions and 7 genes.

1. sn-Glycerol-3-phosphate:NAD+ 2-oxidoreductase (GLYC3PDEHYDROGBIOSYN-RXN)
   glycerone phosphate + NAD(P)H + H+ => sn-glycerol 3-phosphate + NAD(P)+  (cytosol)
   Genes: (bin_219_contig29_77554_77703_+) or (bin_219_contig29_76730_77449_+)

2. Glycerol-3-phosphate O-acyltransferase (RXN-10462)
   an acyl-[acyl-carrier protein] + sn-glycerol 3-phosphate => a 2-lysophosphatidate + a soluble [acyl-carrier protein]  (cytosol)
   Genes: (bin_219_contig47_29335_29967_+) or (bin_219_contig6_6243_7352_-)

3. 1-acylglycerol-3-phosphate O-acyltransferase (1-ACYLGLYCEROL-3-P-ACYLTRANSFER-RXN)
   an acyl-[acyl-carrier protein] + a 2-lysophosphatidate => a phosphatidate + a soluble [acyl-carrier protein]  (cytosol)
   Genes: (bin_219_contig46_70539_71918_+) or (bin_219_contig8_21581_22333_+)

4. CDP diglyceride pyrophosphorylase (CDPDIGLYSYN-RXN)
   CTP + a phosphatidate + H+ => a CDP-diacylglycerol + diphosphate  (cytosol)
   Genes: bin_219_contig29_150069_151016_-